Glutamate metabolism in Alistipes senegalensis JC50
Subsystem of EMBL GEMs Alistipes senegalensis JC50, a genome-scale metabolic model of Alistipes senegalensis JC50. It holds 6 reactions and 6 genes.
The model file names no subsystems; reactions are grouped by the subsystem or pathway that their identifiers have in BiGG, VMH, KEGG or MetaCyc, so a group may be only a fragment of its pathway.

1. Glutaminase, EC 6.3.5.5
   L-Glutamine + H2O → L-Glutamate + Ammonium  (periplasm)
   Genes: WP_019151979.1

2. Glutamine synthetase, EC 6.3.1.2
   ATP + L-Glutamate + Ammonium → ADP + L-Glutamine + H+ + Phosphate  (cytosol)
   Genes: WP_019149683.1

3. Glutaminase, EC 6.3.5.5
   L-Glutamine + H2O → L-Glutamate + Ammonium  (cytosol)
   Genes: glsA

4. Glutamate Decarboxylase, EC 4.1.1.15
   L-Glutamate + H+ → 4-Aminobutanoate + CO2  (cytosol)
   Genes: WP_019150533.1

5. Glutamate dehydrogenase  NAD, EC 1.4.1.4
   L-Glutamate + H2O + NAD+ → 2-Oxoglutarate + H+ + NADH + Ammonium  (cytosol)
   Genes: gdhA

6. Glutamate dehydrogenase (NADP), EC 1.4.1.4
   L-Glutamate + H2O + NADP+ ⇌ 2-Oxoglutarate + H+ + NADPH + Ammonium  (cytosol)
   Genes: gdhA or WP_019149500.1